One subsystem of 1319815.3 (emmamglass/ProbioticsAndWomensHealth), a genome-scale metabolic model of Cetobacterium somerae ATCC BAA-474: 24 reactions and 31 genes.
The model file names no subsystems; reactions are grouped by the subsystem or pathway that their identifiers have in BiGG, VMH, KEGG or MetaCyc, so a group may be only a fragment of its pathway.
Identifiers like lgo:JCM16774_1514 are KEGG genes, often of other species, which seem to stand in for this genome's matching genes.

1. ATP:D-tagatose-6-phosphate 1-phosphotransferase, EC 2.7.1.11, 2.7.1.144, 2.7.1.56
   D-Tagatose 6-phosphate + ATP ⇌ D-Tagatose 1,6-biphosphate + ADP + H+  (cytosol)
   Genes: lgo:JCM16774_1514 or fmo:C4N19_05615

2. D-Tagatose 1,6-Bisphosphate D-Glyceraldehyde-3-Phosphate-Lyase (Glycerone-Phosphate-Forming), EC 4.1.2.40
   D-Tagatose 1,6-biphosphate ⇌ Glyceraldehyde3-phosphate + Glycerone-phosphate  (cytosol)
   Genes: cno:NT01CX_0290

3. CTP:D-Tagatose 6-phosphate 1-phosphotransferase, EC 2.7.1.11
   CTP + D-Tagatose 6-phosphate ⇌ H+ + CDP + D-Tagatose 1,6-biphosphate  (cytosol)
   Genes: fmo:C4N19_05615

4. ITP:D-Tagatose 6-phosphate 1-phosphotransferase, EC 2.7.1.11
   ITP + D-Tagatose 6-phosphate ⇌ H+ + IDP + D-Tagatose 1,6-biphosphate  (cytosol)
   Genes: fmo:C4N19_05615

5. UTP:D-Tagatose 6-phosphate 1-phosphotransferase, EC 2.7.1.11
   UTP + D-Tagatose 6-phosphate ⇌ UDP + H+ + D-Tagatose 1,6-biphosphate  (cytosol)
   Genes: fmo:C4N19_05615

6. Stachyose Fructohydrolase, EC 3.2.1.26
   Stachyose + H2O ⇌ Manninotriose + D-Fructose  (cytosol)
   Genes: cck:Ccar_06605 or fmo:C4N19_09605

7. Sucrose Alpha-Glucohydrolase, EC 3.2.1.10, 3.2.1.20, 3.2.1.26
   H2O + Sucrose ⇌ D-Fructose + ALPHA-D-GLUCOSE  (cytosol)
   Genes: cck:Ccar_06605 or fmo:C4N19_09605 or csep:CP523_03665

8. Raffinose Fructohydrolase, EC 3.2.1.26
   Melitose + H2O ⇌ Melibiose + D-Fructose  (cytosol)
   Genes: cck:Ccar_06605 or fmo:C4N19_09605

9. Melibiose Galactohydrolase, EC 3.2.1.22
   H2O + Melibiose ⇌ alpha-D-Galactose + ALPHA-D-GLUCOSE  (cytosol)
   Genes: fmo:C4N19_07040 or cdy:F3K33_22755 or txy:Thexy_2030

10. R06070, EC 3.2.1.-, 3.2.1.22
   H2O + Melitose ⇌ Sucrose + alpha-D-Galactose  (cytosol)
   Genes: fmo:C4N19_07040 or cdy:F3K33_22755 or txy:Thexy_2030

11. R03634, EC 3.2.1.22
   H2O + Stachyose ⇌ Melitose + alpha-D-Galactose  (cytosol)
   Genes: fmo:C4N19_07040 or cdy:F3K33_22755 or txy:Thexy_2030

12. Lactose galactohydrolase, EC 3.2.1.108
   H2O + beta-Lactose ⇌ beta D-Galactose + ALPHA-D-GLUCOSE  (cytosol)
   Genes: csep:CP523_07265 or ceu:A7L45_09335

13. Manninotriose Galactohydrolase, EC 3.2.1.22
   H2O + Manninotriose ⇌ Galactose + Melibiose  (cytosol)
   Genes: fmo:C4N19_07040 or cdy:F3K33_22755 or txy:Thexy_2030

14. ATP:D-galactose 1-phosphotransferase, EC 2.7.1.6
   Galactose + ATP ⇌ D-Galactose 1-phosphate + ADP + H+  (cytosol)
   Genes: fpei:C4N17_08810

15. UDPglucose:alpha-D-galactose-1-phosphate uridylyltransferase, EC 2.7.7.12
   UDP-glucose + D-Galactose 1-phosphate ⇌ UDP-galactose + Glucose-1-phosphate  (cytosol)
   Genes: fva:FV113G1_28900

16. 4-epimerase, EC 5.1.3.2
   UDP-glucose ⇌ UDP-galactose  (cytosol)
   Genes: ful:C4N20_09360 or fmo:C4N19_13090

17. UDP-D-galactopyranose furanomutase, EC 5.4.99.9
   UDP-galactose ⇌ UDP-D-galacto-1,4-furanose  (cytosol)
   Genes: nmk:CHR53_23565

18. Galactosylglycerol Galactohydrolase, EC 3.2.1.22
   Galactosylglycerol + H2O ⇌ Glycerol + Galactose  (cytosol)
   Genes: fmo:C4N19_07040 or cdy:F3K33_22755 or txy:Thexy_2030

19. Melibiitol Galactohydrolase, EC 3.2.1.22
   Melibiitol + H2O ⇌ Sorbitol + Galactose  (cytosol)
   Genes: fmo:C4N19_07040 or cdy:F3K33_22755 or txy:Thexy_2030

20. Epimelibiose Galactohydrolase, EC 3.2.1.22
   Epimelibiose + H2O ⇌ D-Mannose + Galactose  (cytosol)
   Genes: fmo:C4N19_07040 or cdy:F3K33_22755 or txy:Thexy_2030

21. 3-O-Alpha-D-Galactosyl-1D-Myo-Inositol Galactohydrolase, EC 3.2.1.22
   Galactinol + H2O ⇌ L-Inositol + Galactose  (cytosol)
   Genes: fmo:C4N19_07040 or cdy:F3K33_22755 or txy:Thexy_2030

22. Protein-N(pai)-phosphohistidine:sugar N(pai)-phosphotransferase, EC 2.7.1.69
   beta-Lactose + Protein N-pros-phosphohistidine ⇌ Lactose-6-phosphate + Protein histidine  (cytosol)
   Genes: carn:FPV25_06900 or suh:SAMSHR1132_20220 or lra:LRHK_640 or ssch:LH95_06740 or eat:EAT1b_1051 or sagm:BSA_13380 or lhf:JCM16775_1974 or avs:AWM76_08810 or sri:SELR_04240

23. Protein-N(pai)-phosphohistidine:N-Acetyl-D-galactosamine N(pai)-phosphotransferase, EC 2.7.1.69
   N-Acetyl-beta-D-galactosamine + Protein N-pros-phosphohistidine ⇌ N-Acetyl-D-galactosamine 6-phosphate + Protein histidine  (cytosol)
   Genes: fmo:C4N19_04680 or fmo:C4N19_04685 or fmo:C4N19_04670 or cazo:G3A45_10075 or fmo:C4N19_04675

24. Protein-N(Pai)-Phosphohistidine:D-Galactosamine N(Pai)-Phosphotransferase, EC 2.7.1.69
   D-Chondrosamine + Protein N-pros-phosphohistidine ⇌ D-Galactosamine 6-phosphate + Protein histidine  (cytosol)
   Genes: fmo:C4N19_04670 or ppe:PEPE_0171

Subsystem: Galactose metabolism